AGORA2 Escherichia coli str K 12 substr MDS42: Biotin metabolism
Organism: Escherichia coli str K 12 substr MDS42
17 reactions and 9 genes.

- L-alanine + H+ + Pimeloyl-CoA ⇌ 8-Amino-7-oxononanoate + CO2 + CoA in the cytosol. 8-amino-7-oxononanoate synthase (EC 2.3.1.47), no gene assigned. MetaNetX MNXR733.
- 8-Amino-7-oxononanoate + S-Adenosyl-L-methionine ⇌ S-Adenosyl-4-methylthio-2-oxobutanoate + 7,8-Diaminononanoate in the cytosol. adenosylmethionine-8-amino-7-oxononanoate transaminase (EC 2.6.1.62), encoded by 1110693.3.623.peg. MetaNetX MNXR700.
- ATP + CO2 + 7,8-Diaminononanoate → ADP + Dethiobiotin + 3 H+ + phosphate in the cytosol. dethiobiotin synthase (EC 6.3.3.3), encoded by 1110693.3.1259.peg or 1110693.3.627.peg. MetaNetX MNXR1455.
- S-Adenosyl-L-methionine + Dethiobiotin + Sulfur → Biotin + 5-Deoxyadenosine + H+ + L-methionine in the cytosol. Biotin synthase (EC 2.8.1.6), encoded by 1110693.3.624.peg. MetaNetX MNXR81823.
- d-biotin d-sulfoxide + H+ + NADH → Biotin + H2O + NAD+ in the cytosol. Biotin sulfoxide reductase (EC 1.-.-.-), encoded by ECMDS42_RS15315. MetaNetX MNXR26767.
- d-biotin d-sulfoxide + H+ + NADPH → Biotin + H2O + NADP+ in the cytosol. Biotin sulfoxide reductase (EC 1.-.-.-), encoded by ECMDS42_RS15315. MetaNetX MNXR26768.
- Holocarboxylase (biotin covalent bound to Lys residue of apoC) + ATP + Bicarbonate → ADP + Carboxybiotin-carboxyl-carrier protein + H+ + phosphate in the cytosol. biotin-carboxyl-carrier-protein:carbon-dioxide ligase (ADP-forming), encoded by ECMDS42_RS17480 and unknown gene and ECMDS42_RS13915 and ECMDS42_RS13910.
- S-Adenosyl-L-methionine + Malonyl-CoA → S-Adenosyl-L-homocysteine + Malonyl-CoA methyl ester in the cytosol. Malonyl-CoA methyltransferase BioC (EC 2.1.1.197), no gene assigned.
- H+ + Malonyl-[acyl-carrier protein] + Malonyl-CoA methyl ester → 3-ketoglutaryl-ACP methyl ester + CO2 + CoA in the cytosol. Malonyl-CoA condensation catalyzed by FabH, no gene assigned.
- 3-ketoglutaryl-ACP methyl ester + H+ + NADPH → 3-hydroxyglutaryl-ACP methyl ester + NADP+ in the cytosol. 3-ketoacyl-ACP-reductase (FabG), no gene assigned.
- 3-hydroxyglutaryl-ACP methyl ester → Enoylglutaryl-ACP methyl ester + H2O in the cytosol. 3-hydroxyacyl-ACP-dehydratase (FabZ), no gene assigned.
- Enoylglutaryl-ACP methyl ester + H+ + NADPH → Glutaryl-ACP methyl ester + NADP+ in the cytosol. Enoyl-ACP-reductase (FabI), no gene assigned.
- Glutaryl-ACP methyl ester + H+ + Malonyl-[acyl-carrier protein] → 3-ketopimeloyl-ACP methyl ester + acyl carrier protein + CO2 in the cytosol. Glutaryl-ACP condensation catalyzed by FabB or FabF, no gene assigned.
- 3-ketopimeloyl-ACP methyl ester + H+ + NADPH → 3-hydroxypimeloyl-ACP methyl ester + NADP+ in the cytosol. 3-ketoacyl-ACP-reductase (FabG), no gene assigned.
- 3-hydroxypimeloyl-ACP methyl ester → Enoylpimeloyl-ACP methyl ester + H2O in the cytosol. 3-hydroxyacyl-ACP-dehydratase (FabZ), no gene assigned.
- Enoylpimeloyl-ACP methyl ester + H+ + NADPH → NADP+ + Pimeloyl-ACP methyl ester in the cytosol. Enoyl-ACP-reductase (FabI), no gene assigned.
- H2O + Pimeloyl-ACP methyl ester → H+ + methanol + Pimeloyl-ACP in the cytosol. Cleavage of ester from pimeloyl-ACP methyl ester (BioH) (EC 3.1.1.85), encoded by 1110693.3.2843_4.peg.